Gut microbiome atlas model msp_0258: Limonene and pinene degradation
Organism: Firmicutes bacterium CAG:102 (metagenomic species pangenome msp_0258)
4 reactions.
The model file names no subsystems; reactions are grouped by the subsystem or pathway that their identifiers have in BiGG, VMH, KEGG or MetaCyc, so a group may be only a fragment of its pathway.

1. Aldehyde:NAD+ oxidoreductase, EC 1.2.1.3
   H2O + NAD + Perillaldehyde => NADH + 2 H+ + Perillic acid  (cytosol)

2. cis-2-Methyl-5-isopropylhexa-2,5-dienoyl-CoA hydro-lyase, EC 4.2.1.17
   H2O + cis-2-Methyl-5-isopropylhexa-2,5-dienoyl-CoA <=> 3-Hydroxy-2,6-dimethyl-5-methylene-heptanoyl-CoA  (cytosol)

3. trans-2-Methyl-5-isopropylhexa-2,5-dienoyl-CoA hydro-lyase, EC 4.2.1.17
   H2O + trans-2-Methyl-5-isopropylhexa-2,5-dienoyl-CoA <=> 3-Hydroxy-2,6-dimethyl-5-methylene-heptanoyl-CoA  (cytosol)

4. 4-isopropenyl-7-methyloxepan-2-one lactonohydrolase, EC 3.1.1.83
   H2O + (4S,7R)-4-Isopropenyl-7-methyl-2-oxo-oxepanone => (3S)-6-Hydroxy-3-isopropenyl-heptanoate  (cytosol)